One subsystem of . (ModelSEED/MicrobiomeNotebooks), a genome-scale metabolic model of [Clostridium] leptum DSM 753: 9 reactions and 6 genes.
The model file names no subsystems; reactions are grouped by the subsystem or pathway that their identifiers have in BiGG, VMH, KEGG or MetaCyc, so a group may be only a fragment of its pathway.

reaction | equation | compartment | EC | gene rule | PMID
5-methyltetrahydrofolate:NADP+ oxidoreductase | NADP + 5-Methyltetrahydrofolate <-> NADPH + H+ + 5-10-Methylenetetrahydrofolate | cytosol | 1.5.1.20 | OMPHBF_10735 | -
5,10-methylenetetrahydrofolate:NADP+ oxidoreductase | NADP + 5-10-Methylenetetrahydrofolate <-> NADPH + 5-10-Methenyltetrahydrofolate | cytosol | 1.5.1.5 | OMPHBF_12120 | -
5,10-Methenyltetrahydrofolate 5-hydrolase(decyclizing) | H2O + 5-10-Methenyltetrahydrofolate <-> H+ + 10-Formyltetrahydrofolate | cytosol | 3.5.4.9 | OMPHBF_12120 | -
rxn03005 | 2 H+ + Tetrahydrofolate + N-Formyl-GAR <-> H2O + 5-10-Methenyltetrahydrofolate + GAR | cytosol | 2.1.2.2 | OMPHBF_08360 | -
S-Aminomethyldihydrolipoylprotein:(6S)-tetrahydrofolate aminomethyltransferase (ammonia-forming) | H2O + 5-10-Methenyltetrahydrofolate <-> H+ + 5-Formyltetrahydrofolate | cytosol | 2.1.2.10 | OMPHBF_07900 | -
5-Formyltetrahydrofolate cyclo-ligase (ADP-forming) | ATP + 5-Formyltetrahydrofolate -> ADP + Phosphate + 5-10-Methenyltetrahydrofolate | cytosol | 6.3.3.2 | OMPHBF_09085 | -
5-methyltetrahydrofolate:NAD+ oxidoreductase | NAD + 5-Methyltetrahydrofolate <-> NADH + H+ + 5-10-Methylenetetrahydrofolate | cytosol | 1.5.1.20 | OMPHBF_10735 | -
5,6,7,8-Tetrahydrofolate:NADP+ oxidoreductase | NADPH + H+ + Dihydrofolate -> NADP + Tetrahydrofolate | cytosol | 1.5.1.3 | - | -
Formate:tetrahydrofolate ligase (ADP-forming) | ATP + Formate + Tetrahydrofolate -> ADP + Phosphate + 10-Formyltetrahydrofolate | cytosol | 6.3.4.3 | OMPHBF_08235 | -

Subsystem: One carbon pool by folate